A KEGG organism pathway
Organism: Actinoplanes sp. L3-i22 (Prokaryotes > Bacteria > Actinomycetota > Actinoplanes)
The steps and any description are KEGG's general ones. This genome's genes are matched to them by orthology.

[Reaction sequence 1]
1. D-Glucose 1-phosphate => dTDP-glucose. dTTP + D-Glucose 1-phosphate <=> Diphosphate + dTDP-glucose (R02328, EC 2.7.7.24). Catalysed by glucose-1-phosphate thymidylyltransferase: L3i22_069870.
2. dTDP-glucose => dTDP-4-oxo-6-deoxy-D-glucose. dTDP-glucose <=> dTDP-4-oxo-6-deoxy-D-glucose + H2O (R06513, EC 4.2.1.46). Catalysed by dTDP-glucose 4,6-dehydratase: rfbB (L3i22_069880).
3. dTDP-4-oxo-6-deoxy-D-glucose <=> dTDP-4-dehydro-beta-L-rhamnose (R06514, EC 5.1.3.13). Catalysed by dTDP-4-dehydrorhamnose 3,5-epimerase: rmlC (L3i22_069860).
4. dTDP-4-dehydro-beta-L-rhamnose => dTDP-L-rhamnose. dTDP-L-rhamnose + NADP+ <=> dTDP-4-dehydro-beta-L-rhamnose + NADPH + H+ (R02777, EC 1.1.1.133). Catalysed by dTDP-4-dehydrorhamnose reductase: L3i22_054460, rfbD (L3i22_069890).

[Further reactions]
Streptomycin => Streptomycin 6-phosphate. ATP + Streptomycin <=> ADP + Streptomycin 6-phosphate (R02225, EC 2.7.1.72). Catalysed by streptomycin 6-kinase: L3i22_031700.
D-Glucose 1-phosphate <=> D-Glucose 6-phosphate (R08639, EC 5.4.2.2). Catalysed by phosphoglucomutase: L3i22_030900.
D-Glucose 6-phosphate <=> 1D-myo-Inositol 3-phosphate (R07324, EC 5.5.1.4). Catalysed by myo-inositol-1-phosphate synthase: L3i22_107080, L3i22_071590.
1D-myo-Inositol 3-phosphate => myo-Inositol. 1D-myo-Inositol 3-phosphate + H2O <=> myo-Inositol + Orthophosphate (R01187, EC 3.1.3.25). Catalysed by myo-inositol-1(or 4)-monophosphatase: suhB (L3i22_094310), suhB (L3i22_001420), L3i22_026890, suhB (L3i22_035780), hisN (L3i22_057820).
myo-Inositol => 2,4,6/3,5-Pentahydroxycyclohexanone. myo-Inositol + NAD+ <=> 2,4,6/3,5-Pentahydroxycyclohexanone + NADH + H+ (R01183, EC 1.1.1.18). Catalysed by myo-inositol 2-dehydrogenase / D-chiro-inositol 1-dehydrogenase: iolG (L3i22_030340).
D-Glucose => D-Glucose 6-phosphate. ATP + D-Glucose <=> ADP + D-Glucose 6-phosphate (R00299, EC 2.7.1.2). Catalysed by glucokinase: L3i22_103330, glkA (L3i22_016200), L3i22_049490, L3i22_073650.

[Compounds on the reference map, across all species]
D-Glucose; D-Glucose 6-phosphate; D-Glucose 1-phosphate; myo-Inositol; Streptomycin; dTDP-4-dehydro-beta-L-rhamnose; 2,4,6/3,5-Pentahydroxycyclohexanone; dTDP-glucose; Streptidine 6-phosphate; Streptomycin 6-phosphate; 1-Amino-1-deoxy-scyllo-inositol; Dihydrostreptomycin 6-phosphate; 1-Amino-1-deoxy-scyllo-inositol 4-phosphate; 1-Guanidino-1-deoxy-scyllo-inositol 4-phosphate; 1D-1-Guanidino-3-amino-1,3-dideoxy-scyllo-inositol; dTDP-L-rhamnose; dTDP-L-dihydrostreptose; 1D-myo-Inositol 3-phosphate; 1-Guanidino-1-deoxy-scyllo-inositol; 1D-1-Guanidino-1-deoxy-3-dehydro-scyllo-inositol; O-(1->4)-alpha-L-Dihydrostreptosyl-streptidine 6-phosphate; NDP-N-methyl-L-glucosamine; N1-Amidinostreptamine 6-phosphate; dTDP-4-oxo-6-deoxy-D-glucose

This pathway is Streptomycin biosynthesis - Actinoplanes sp. L3-i22.
KEGG pathway actl00521
Class: Metabolism > Biosynthesis of other secondary metabolites

Streptomycin is an aminocyclitol-aminoglycoside antibiotic produced by Streptomyces griseus. Streptomycin consists of aminocyclitol (streptidine), 6-deoxyhexose (streptose), and N-methyl-L-glucosamine moieties, which are formed by independent biosynthetic pathways. All of the moieties are derived from D-glucose. The streptidine moiety is synthesized via myo-inositol, which is then oxidized at C-1 and transaminated to give scyllo-inosamine. After phosphorylation, the compound is transamidinated by arginine. The same procedure is repeated at the C-3 position. The streptose moiety is made from D-glucose via a dTDP-glucose pathway. The exact biosynthetic route for the N-methyl-L-glucosamine moiety is unknown, though the biosynthetic gene cluster have been proposed.

[Modules complete in this genome]
dTDP-L-Rha biosynthesis, Glc-1P => dTDP-L-Rha (M00793)

[Related pathways]
Polyketide sugar unit biosynthesis
